Pentose and glucuronate interconversions in Mycobacterium paraintracellulare
Subsystem of 1138383.25 (emmamglass/ProbioticsAndWomensHealth), a genome-scale metabolic model of Mycobacterium paraintracellulare. It holds 8 reactions and 32 genes.
The model file names no subsystems; reactions are grouped by the subsystem or pathway that their identifiers have in BiGG, VMH, KEGG or MetaCyc, so a group may be only a fragment of its pathway.
Gene identifiers with a prefix, such as gme:Gmet_2206, appear to be sequence matches in KEGG and can belong to other species.

1. 2-Dehydro-3-deoxy-D-gluconate:NAD+ 5-oxidoreductase, EC 1.1.1.125, 1.1.1.127
   2-keto-3-deoxygluconate + NAD ⇌ 2,5-Diketo-3-deoxy-D-gluconate + NADH + H+  (cytosol)
   Genes: gme:Gmet_2206 or ncb:C0V82_16390 or now:GBF35_26585 or labp:FJ695_05565 or mchi:AN480_00465 or noa:BKM31_30155 or ndp:E2C04_03265

2. 2,5-dioxopentanoate:NADP+ 5-oxidoreductase, EC 1.2.1.26, 1.2.1.3
   2,5-Dioxopentanoate + H2O + NADP ⇌ NADPH + 2-Oxoglutarate + 2 H+  (cytosol)
   Genes: mchi:AN480_05245 or mft:XA26_02710 or mir:OCQ_12480 or mit:OCO_11800 or mid:MIP_02362 or rop:ROP_pROB01-04030 or mid:MIP_00227 or bxe:Bxe_A0172 or mit:OCO_06050 or mid:MIP_06222 or mir:OCQ_35100 or mit:OCO_19020 or mit:OCO_49740 or mid:MIP_07359 or mir:OCQ_51300

3. 2,3-cis-polyol(DPN) dehydrogenase (C3-5), EC 1.1.1.9
   Xylitol + NAD ⇌ D-Lyxulose + NADH + H+  (cytosol)
   Genes: mchi:AN480_09710 or mia:OCU_49400 or mavi:RC58_02205 or bcoh:BC6307_19015

4. Xylulokinase, EC 2.7.1.17
   ATP + D-Lyxulose ⇌ ADP + H+ + D-Xylulose5-phosphate  (cytosol)
   Genes: mmm:W7S_21620 or mmm:W7S_23795

5. 2-Dehydro-3-Deoxy-D-Pentonate Glycolaldehyde-Lyase (Pyruvate-Forming), EC 4.1.2.28
   2-Dehydro-3-deoxy-D-xylonate ⇌ Pyruvate + Glycolaldehyde  (cytosol)
   Genes: skl:C7J89_02195

6. GALU, EC 2.7.7.9
   UTP + Glucose-1-phosphate ⇌ PPi + UDP-glucose  (cytosol)
   Genes: dao:Desac_2149 or mmm:W7S_04805

7. D-xylose:NADP+ 1-oxidoreductase, EC 1.1.1.179
   beta-D-Xylose + NADP ⇌ D-Xylonolactone + NADPH + H+  (cytosol)
   Genes: hvo:HVO_B0029

8. D-xylose:NAD+ 1-oxidoreductase, EC 1.1.1.121
   NAD + beta-D-Xylose ⇌ NADH + H+ + D-Xylonolactone  (cytosol)
   Genes: hvo:HVO_B0029

Genes: gme:Gmet_2206, ncb:C0V82_16390, now:GBF35_26585, labp:FJ695_05565, mchi:AN480_00465, noa:BKM31_30155, ndp:E2C04_03265, mchi:AN480_05245, mft:XA26_02710, mir:OCQ_12480, mit:OCO_11800, mid:MIP_02362, rop:ROP_pROB01-04030, mid:MIP_00227, bxe:Bxe_A0172, mit:OCO_06050, mid:MIP_06222, mir:OCQ_35100, mit:OCO_19020, mit:OCO_49740, mid:MIP_07359, mir:OCQ_51300, mchi:AN480_09710, mia:OCU_49400, mavi:RC58_02205, bcoh:BC6307_19015, skl:C7J89_02195, mmm:W7S_21620, mmm:W7S_23795, dao:Desac_2149, mmm:W7S_04805, hvo:HVO_B0029